Heme synthesis in Streptococcus mutans 15JP3
Subsystem of AGORA2 Streptococcus mutans 15JP3, a genome-scale metabolic model of Streptococcus mutans 15JP3, version 2.01. It holds 7 reactions and 2 genes.

- Fe2+ + Protoporphyrin => 2 proton + Protoheme in the cytosol. Ferrochelatase, Cytosol, encoded by SMU20_RS08945.
- L-Glutamate 1-semialdehyde <=> 5-Amino-4-oxopentanoate in the cytosol. glutamate-1-semialdehyde aminotransferase (EC 5.4.3.8), no gene assigned.
- 2 5-Amino-4-oxopentanoate => 2 Water + proton + Porphobilinogen in the cytosol. Porphobilinogen Synthase (EC 4.2.1.24), no gene assigned.
- Water + 4 Porphobilinogen => Hydroxymethylbilane + 4 Ammonium in the cytosol. Hydroxymethylbilane Synthase (EC 2.5.1.61, 4.3.1.8), no gene assigned.
- Hydroxymethylbilane => Water + Uroporphyrinogen III in the cytosol. Uroporphyrinogen-Iii Synthase (EC 4.2.1.75), no gene assigned.
- 4 proton + Uroporphyrinogen III => 4 Carbon dioxide + Coproporphyrinogen III in the cytosol. Uroporphyrinogen Decarboxylase (Uroporphyrinogen Iii) (EC 4.1.1.37), no gene assigned.
- Coproporphyrinogen III + 2 proton + O2 => 2 Carbon dioxide + 2 Water + Protoporphyrinogen IX in the cytosol. Coproporphyrinogen Oxidase (O2 Required) (EC 1.3.3.3), encoded by SMU20_RS09015.

Genes: SMU20_RS09015, SMU20_RS08945